1950410.0 (lanl/friendlyNets): Fatty acid elongation
Organism: Bacteroidales bacterium UBA1458
15 reactions and 2 genes.
The model file names no subsystems; reactions are grouped by the subsystem or pathway that their identifiers have in BiGG, VMH, KEGG or MetaCyc, so a group may be only a fragment of its pathway.

reaction | equation | compartment | EC | gene rule | PMID
(S)-3-Hydroxyhexadecanoyl-CoA:NAD+ oxidoreductase | NAD + (S)-3-Hydroxyhexadecanoyl-CoA ⇌ NADH + 3-Oxopalmitoyl-CoA + H+ | cytosol | 1.1.1.211, 1.1.1.35 | MDA3822263.1 | -
myristoyl-CoA:acetylCoA C-myristoyltransferase | Myristoyl-CoA + Acetyl-CoA ⇌ CoA + 3-Oxopalmitoyl-CoA | cytosol | 2.3.1.155, 2.3.1.16 | MDA3822261.1 | -
Hexanoyl-CoA:acetyl-CoA C-acyltransferase | Hexanoyl-CoA + Acetyl-CoA ⇌ 3-Oxooctanoyl-CoA + CoA | cytosol | 2.3.1.16 | MDA3822261.1 | -
(S)-Hydroxyoctanoyl-CoA:NAD+ oxidoreductase | (S)-Hydroxyoctanoyl-CoA + NAD ⇌ NADH + H+ + 3-Oxooctanoyl-CoA | cytosol | 1.1.1.211, 1.1.1.35 | MDA3822263.1 | -
(S)-3-Hydroxytetradecanoyl-CoA:NAD+ oxidoreductase | (S)-3-Hydroxytetradecanoyl-CoA + NAD ⇌ 3-Oxotetradecanoyl-CoA + NADH + H+ | cytosol | 1.1.1.211, 1.1.1.35 | MDA3822263.1 | -
(S)-Hydroxydecanoyl-CoA:NAD+ oxidoreductase | (S)-Hydroxydecanoyl-CoA + NAD ⇌ 3-Oxodecanoyl-CoA + NADH + H+ | cytosol | 1.1.1.211, 1.1.1.35 | MDA3822263.1 | -
Octanoyl-CoA:acetyl-CoA C-acyltransferase | Acetyl-CoA + Octanoyl-CoA ⇌ CoA + 3-Oxodecanoyl-CoA | cytosol | 2.3.1.16 | MDA3822261.1 | -
Decanoyl-CoA:acetyl-CoA C-acyltransferase | Acetyl-CoA + Decanoyl-CoA ⇌ 3-Oxododecanoyl-CoA + CoA | cytosol | 2.3.1.16 | MDA3822261.1 | -
(S)-3-Hydroxydodecanoyl-CoA:NAD+ oxidoreductase | (S)-3-Hydroxydodecanoyl-CoA + NAD ⇌ NADH + H+ + 3-Oxododecanoyl-CoA | cytosol | 1.1.1.211, 1.1.1.35 | MDA3822263.1 | -
(S)-Hydroxyhexanoyl-CoA:NAD+ oxidoreductase | (S)-Hydroxyhexanoyl-CoA + NAD ⇌ 3-Oxohexanoyl-CoA + NADH + H+ | cytosol | 1.1.1.211, 1.1.1.35 | MDA3822263.1 | -
butanoyl-CoA:acetyl-CoA C-butanoyltransferase | Acetyl-CoA + Butyryl-CoA ⇌ CoA + 3-Oxohexanoyl-CoA | cytosol | 2.3.1.16, 2.3.1.9 | MDA3822261.1 | -
(S)-Hydroxydecanoyl-CoA hydro-lyase | (S)-Hydroxydecanoyl-CoA → H2O + (2E)-Decenoyl-CoA | cytosol | 4.2.1.17, 4.2.1.74 | - | -
(S)-3-Hydroxydodecanoyl-CoA hydro-lyase | (S)-3-Hydroxydodecanoyl-CoA → H2O + (2E)-Dodecenoyl-CoA | cytosol | 4.2.1.17, 4.2.1.74 | - | -
(S)-Hydroxyoctanoyl-CoA hydro-lyase | (S)-Hydroxyoctanoyl-CoA → H2O + (2E)-Octenoyl-CoA | cytosol | 4.2.1.17, 4.2.1.74 | - | -
(S)-Hydroxyhexanoyl-CoA hydro-lyase | (S)-Hydroxyhexanoyl-CoA → H2O + (2E)-Hexenoyl-CoA | cytosol | 4.2.1.-, 4.2.1.17, 4.2.1.74 | - | -